One subsystem of EMBL GEMs Vibrio mediterranei NBRC 15635, a genome-scale metabolic model of Vibrio mediterranei NBRC 15635: 23 reactions and 25 genes.
The model file names no subsystems; reactions are grouped by the subsystem or pathway that their identifiers have in BiGG, VMH, KEGG or MetaCyc, so a group may be only a fragment of its pathway.

- D-Erythrose 4-phosphate + H2O + Phosphoenolpyruvate -> 2-Dehydro-3-deoxy-D-arabino-heptonate 7-phosphate + Phosphate in the cytosol. 3-deoxy-D-arabino-heptulosonate 7-phosphate synthetase (EC 2.5.1.54), encoded by HOP38_RS13565 or WP_038230460.1 or WP_062461497.1.
- 2-Dehydro-3-deoxy-D-arabino-heptonate 7-phosphate -> 3-Dehydroquinate + Phosphate in the cytosol. 3-dehydroquinate synthase (EC 4.2.3.4), encoded by WP_006074829.1.
- 3-Dehydroquinate -> 3-Dehydroshikimate + H2O in the cytosol. 3-dehydroquinate dehydratase, irreversible (EC 4.2.1.10), encoded by aroQ.
- 3-Dehydroshikimate + H+ + NADPH <-> NADP+ + Shikimate in the cytosol. Shikimate dehydrogenase (EC 1.1.1.282), encoded by WP_062463701.1.
- ATP + Shikimate -> ADP + H+ + Shikimate 5-phosphate in the cytosol. Shikimate kinase (EC 2.7.1.71), encoded by aroK.
- Phosphoenolpyruvate + Shikimate 5-phosphate <-> 5-O-(1-Carboxyvinyl)-3-phosphoshikimate + Phosphate in the cytosol. 3-phosphoshikimate 1-carboxyvinyltransferase (EC 2.5.1.19), encoded by WP_062457058.1.
- 5-O-(1-Carboxyvinyl)-3-phosphoshikimate -> Chorismate + Phosphate in the cytosol. Chorismate synthase (EC 4.2.3.5), encoded by WP_062457889.1.
- Chorismate + L-Glutamine -> Anthranilate + L-Glutamate + H+ + Pyruvate in the cytosol. Anthranilate synthase (EC 4.1.3.27), encoded by WP_062460912.1 and WP_062460914.1.
- Anthranilate + 5-Phospho-alpha-D-ribose 1-diphosphate -> Diphosphate + N-(5-Phospho-D-ribosyl)anthranilate in the cytosol. Anthranilate phosphoribosyltransferase (EC 2.4.2.18), encoded by HOP38_RS11235 or WP_062460912.1.
- N-(5-Phospho-D-ribosyl)anthranilate -> 1-(2-Carboxyphenylamino)-1-deoxy-D-ribulose 5-phosphate in the cytosol. Phosphoribosylanthranilate isomerase (irreversible) (EC 5.3.1.24), encoded by WP_062460909.1.
- 1-(2-Carboxyphenylamino)-1-deoxy-D-ribulose 5-phosphate + H+ -> C'-(3-Indolyl)-glycerol 3-phosphate + CO2 + H2O in the cytosol. Indole-3-glycerol-phosphate synthase (EC 4.1.1.48), encoded by WP_062460909.1.
- C'-(3-Indolyl)-glycerol 3-phosphate + L-Serine -> Glyceraldehyde 3-phosphate + H2O + L-Tryptophan in the cytosol. Tryptophan synthase (indoleglycerol phosphate) (EC 4.2.1.20), encoded by trpB and WP_062460906.1.
- H2O + L-Tryptophan <-> Indole + Ammonium + Pyruvate in the cytosol. Tryptophanase (L-tryptophan) (EC 4.1.99.1), encoded by tnaA.
- Indole + L-Serine -> H2O + L-Tryptophan in the cytosol. Tryptophan synthase (indole) (EC 4.2.1.20), encoded by WP_062455736.1 or (trpB and WP_062460906.1).
- C'-(3-Indolyl)-glycerol 3-phosphate -> Glyceraldehyde 3-phosphate + Indole in the cytosol. Tryptophan synthase (indoleglycerol phosphate) (EC 4.2.1.20), encoded by trpB and WP_062460906.1.
- 2-Oxoglutarate + L-Phenylalanine <-> L-Glutamate + Phenylpyruvate in the cytosol. Phenylalanine transaminase (EC 2.6.1.9), encoded by HOP38_RS10315 or WP_062457999.1 or WP_062461595.1 or WP_062463343.1.
- 2-Oxoglutarate + L-Tyrosine <-> 3-(4-Hydroxyphenyl)pyruvate + L-Glutamate in the cytosol. Tyrosine transaminase (EC 2.6.1.1, 2.6.1.5, 2.6.1.57), encoded by HOP38_RS10315 or WP_062461595.1.
- CoA + Phenylpyruvate + Ferredoxin (oxidized form 4:2) <-> CO2 + H+ + Phenylacetyl-CoA + Ferredoxin (reduced form 4:2) in the cytosol. Indolepyruvate ferredoxin oxidoreductase (phenylpyvurate), no gene assigned.
- Chorismate -> Prephenate in the cytosol. Chorismate mutase (EC 5.4.99.5), encoded by pheA or WP_062459831.1.
- NAD+ + Prephenate -> 3-(4-Hydroxyphenyl)pyruvate + CO2 + NADH in the cytosol. Prephenate dehydrogenase (EC 1.3.1.12), encoded by WP_062459831.1.
- H+ + Prephenate -> CO2 + H2O + Phenylpyruvate in the cytosol. Prephenate dehydratase (EC 4.2.1.91), encoded by pheA.
- H+ + Indolepyruvate <-> CO2 + Indole 3 acetaldehyde in the cytosol. Indole 3 pyruvate decarboxylase (EC 4.1.1.74), encoded by WP_062461964.1.
- H2O + Phosphotyrosine -> Phosphate + L-Tyrosine in the periplasm. Phospho-L-tyrosine phosphatase (periplasmic), encoded by WP_006071542.1.

Genes: HOP38_RS11235, WP_062460912.1, WP_062460914.1, pheA, WP_062459831.1, WP_062457889.1, HOP38_RS13565, WP_038230460.1, WP_062461497.1, WP_006074829.1, aroQ, WP_062460909.1, WP_062461964.1, HOP38_RS10315, WP_062457999.1, WP_062461595.1, WP_062463343.1, WP_062457058.1, WP_062463701.1, aroK, tnaA, trpB, WP_062460906.1, WP_062455736.1, WP_006071542.1

Subsystem: Tyrosine, Tryptophan, and Phenylalanine Metabolism